JB_bin_11_pep (JianfengLiu1/Biohydrogen_GEMs_iMeta): genome-scale metabolic model of an organism or community that the file does not name
File JB_bin_11_pep.xml in the GitHub repository JianfengLiu1/Biohydrogen_GEMs_iMeta.

The model has 1130 reactions, 831 metabolites and 407 genes. Metabolites by compartment: cytosol 590, extracellular space 132, periplasm 109.
The model file names no subsystems; reactions are grouped by the subsystem or pathway that their identifiers have in BiGG, VMH, KEGG or MetaCyc, so a group may be only a fragment of its pathway.

Subsystems (reactions, genes):
- Exchange and demand reactions: 133, 0
- Cofactor and Prosthetic Group Biosynthesis: 74, 59
- Transport, Inner Membrane: 68, 28
- Transport: 58, 29
- Nucleotide Salvage Pathway: 52, 26
- Alternate Carbon Metabolism: 37, 26
- Transport, Outer Membrane Porin: 34, 0
- Cell Envelope Biosynthesis: 27, 16
- Purine and Pyrimidine Biosynthesis: 24, 24
- Glycerophospholipid metabolism: 23, 5
- Tyrosine, Tryptophan, and Phenylalanine Metabolism: 21, 19
- Murein Recycling: 20, 5
- Arginine and proline metabolism: 20, 10
- Oxidative Phosphorylation: 20, 18
- Glycolysis / Gluconeogenesis: 20, 26
- Pyrimidine metabolism: 19, 4
- Methionine Metabolism: 17, 14
- Inorganic Ion Transport and Metabolism: 17, 17
- Reactions with no subsystem: 15, 8
- Transport, Outer Membrane: 14, 2
- Valine, leucine, and isoleucine metabolism: 14, 6
- Membrane Lipid Metabolism: 13, 3
- Transport, extracellular: 13, 7
- Threonine and Lysine Metabolism: 13, 10
- Pentose phosphate pathway: 13, 14
- Transport, solvent extrusion: 12, 1
- Cofactor and Prosthetic Group Metabolism: 12, 10
- Butanoate metabolism: 11, 6
- ATP-driven transport: 11, 3
- Murein Biosynthesis: 11, 6
- Glycine and Serine Metabolism: 10, 8
- Amino Acid Metabolism: 10, 5
- Histidine metabolism: 10, 9
- Nucleotide Metabolism: 10, 1
- Pyruvate metabolism: 9, 8
- Citric Acid Cycle: 9, 12
- Purine metabolism: 9, 5
- Iron uptake and metabolism: 9, 2
- Aromatic Compound degradation: 9, 0
- Folate Metabolism: 9, 11
- Cysteine Metabolism: 8, 10
- Metabolite Repair: 8, 1
- Alanine and Aspartate Metabolism: 7, 8
- Glutamate metabolism: 7, 6
- PHAs Metabolism: 7, 1
- Aromatic Compounds Degradation, Nicotinic acid pathway: 6, 0
- Fructose and mannose metabolism: 6, 4
- Lipids: 6, 5
- Fatty Acid Metabolism: 6, 0
- Vitamins and Cofactor Biosynthesis: 6, 3
- Aromatic Compounds Degradation, B Ketoadipate pathway: 5, 0
- Nitrogen metabolism: 5, 4
- Heavy Metal Tolerance: 5, 2
- Galactose metabolism: 5, 3
- Lysine biosynthesis: 4, 1
- Sulfur metabolism: 4, 0
- Glycine, serine and threonine metabolism: 4, 4
- Anaplerotic Reactions: 4, 3
- Glyoxylate Metabolism: 3, 2
- Riboflavin metabolism: 3, 3
- Terpenoid backbone biosynthesis: 3, 1
- Amino acids and related molecules: 3, 3
- Mannan Metabolism: 3, 1
- Vitamin B6 metabolism: 3, 1
- Pantothenate and CoA biosynthesis: 2, 1
- Benzoate degradation: 2, 0
- Aminosugars metabolism: 2, 0
- Energy Production and Conversion: 2, 2
- Purine metabolism (De novo): 2, 2
- Methylglyoxal Metabolism: 2, 3
- Phenylalanine, tyrosine and tryptophan biosynthesis: 2, 3
- Propanoate metabolism: 2, 0
- Nicotinate and nicotinamide metabolism: 2, 2
- ROS Detoxification: 2, 2
- Glyoxylate and dicarboxylate metabolism: 2, 3
- One carbon pool by folate: 2, 2
- Central Metabolism: 2, 2
- Secondary transporters: 2, 1
- Glutathione metabolism: 2, 2
- Nitrite metabolism: 2, 2
- Fatty acid synthesis: 2, 5
- NAD Metabolism: 2, 2
- Biomass and maintenance functions: 2, 2
- TCA cycle: 2, 4
- Cofactor and Prosthetic Group Biosynthesis, Thiamine Metabolism: 1, 0
- PHB byosynthesis: 1, 0
- Alternate Carbon, Butanediol Metabolism: 1, 1
- Nucleotides and nucleic acids: 1, 0
- Vitamins & Cofactor Biosynthesis: 1, 0
- Coenzymes and prosthetic groups: 1, 1
- IMP Biosynthesis: 1, 1
- Cofactor and Prosthetic Group Biosynthesis, Pantothenate and CoA Biosynthesis: 1, 1
- Carbohydrates and related molecules: 1, 1
- Cell Envelope Biosynthesis, Cellulose Metabolism: 1, 1
- Alternate Carbon and Nitrogen source, D Amino acids Metabolism: 1, 0
- Alternate Carbon and Nitrogen source, Ectoine Metabolism: 1, 0
- Starch and sucrose metabolism: 1, 0
- Photosynthesis: 1, 1
- Vitamin B12 and protoheme metabolism: 1, 1
- Photorespiration/Glyoxylate Degredation: 1, 1
- Carbohydrate Metabolism: 1, 1
- Transport of unknown mechanism: 1, 0
- Cholesterol metabolism: 1, 0
- Fatty acid elongation: 1, 5
- Membrane Metabolism: 1, 0
- Cofactor and Prosthetic Group Biosynthesis, Terpenoid backbone biosynthesis: 1, 1
- Cofactor biosynthesis: Folate biosynthesis: 1, 1
- Other: 1, 0
- Valine, leucine and isoleucine degradation: 1, 2
- Gluconeogenesis: 1, 0
- Glyoxylate Biosynthesis: 1, 0
- CoA Biosynthesis: 1, 1
- Translation: 1, 1
- Pyridoxine Metabolism: 1, 1
- Glycogen and sucrose metabolism: 1, 0
- PEP-dependent transporter: 1, 0
- Thiamin Biosynthesis: 1, 0
- Aminosugar metabolism: 1, 1
- Cell Wall/Membrane/Envelope Metabolism: 1, 1
- Channel-type facilitator: 1, 2
- Wood Ljungadhl Pathway: 1, 0
- Arginine and proline metabolism;Urea cycle and metabolism of amino groups: 1, 0
- Intracellular demand: 1, 0

Biomass reaction Biomass reaction: 0.000223 10-Formyltetrahydrofolate + 0.513689 L-Alanine + 0.000223 S-Adenosyl-L-methionine + 0.295792 L-Arginine + 0.241055 L-Asparagine + 0.241055 L-Aspartate + 54.1248 ATP + 0.005205 Calcium + 0.005205 Chloride + 0.000576 Coenzyme A + 0.0001 Co2+ + 0.133508 CTP + 0.000709 Copper + 0.09158 L-Cysteine + 0.026166 DATP + 0.027017 DCTP + 0.027017 DGTP + 0.026166 DTTP + 0.000223 Flavin adenine dinucleotide oxidized + 0.006715 Fe2+ + 0.007808 Iron (Fe3+) + 0.26316 L-Glutamine + 0.26316 L-Glutamate + 0.612638 Glycine + 0.215096 GTP + 48.6015 H2O + 0.094738 L-Histidine + 0.290529 L-Isoleucine + 0.195193 Potassium + 0.450531 L-Leucine + 0.343161 L-Lysine + 0.153686 L-Methionine + 0.008675 Magnesium + 0.000223 5,10-Methylenetetrahydrofolate + 0.000691 Manganese + 0.0001 Menaquinol 8 + 0.001831 Nicotinamide adenine dinucleotide + 0.000447 Nicotinamide adenine dinucleotide phosphate + 0.185265 L-Phenylalanine + 0.221055 L-Proline + 0.000223 Pyridoxal 5'-phosphate + 0.000223 Riboflavin C17H20N4O6 + 0.215792 L-Serine + 0.004338 Sulfate + 0.000223 5,6,7,8-Tetrahydrofolate + 0.000223 Thiamine diphosphate + 0.253687 L-Threonine + 0.056843 L-Tryptophan + 0.137896 L-Tyrosine + 0.1 Undecaprenyl-diphospho-N-acetylmuramoyl-(N-acetylglucosamine)-L-ala-D-glu-meso-2,6-diaminopimeloyl-D-ala-D-ala + 0.144104 UTP + 0.423162 L-Valine + 0.000341 Zinc => 53.95 ADP + 53.95 H+ + 53.9457 Phosphate + 0.773903 Diphosphate